Methane metabolism in Streptococcus mitis
Subsystem of 28037.212 (emmamglass/ProbioticsAndWomensHealth), a genome-scale metabolic model of Streptococcus mitis. It holds 5 reactions and 7 genes.
The model file names no subsystems; reactions are grouped by the subsystem or pathway that their identifiers have in BiGG, VMH, KEGG or MetaCyc, so a group may be only a fragment of its pathway.
The model names genes by KEGG entries, such as fnc:HMPREF0946_01282. These are probably homologs, not this organism's own genes.

1. 5,10-methylenetetrahydromethanopterin:glycine hydroxymethyltransferase, EC 2.1.2.-, 2.1.2.1
   H4MPT + L-Serine <=> 5,10-Methylenetetrahydromethanopterin + H2O + Glycine  (cytosol)
   Genes: fnc:HMPREF0946_01282 or snu:SPNA45_01319

2. Fructose-Bisphosphate Aldolase, Putative, EC 4.1.2.13
   Glycerone-phosphate + Glyceraldehyde3-phosphate <=> D-fructose-1,6-bisphosphate  (cytosol)
   Genes: stv:V470_06985

3. Phosphofructokinase, EC 2.7.1.11
   ATP + D-fructose-6-phosphate <=> ADP + H+ + D-fructose-1,6-bisphosphate  (cytosol)
   Genes: sgw:D7D53_03500

4. D-Arabino-Hex-3-Ulose-6-Phosphate Isomerase, EC 5.3.1.27
   D-arabino-6-Phospho-hex-3-ulose <=> D-fructose-6-phosphate  (cytosol)
   Genes: erb:A4V01_19470 or trs:Terro_1473

5. (2S)-Lactyl-2-Diphospho-5'-Guanosine:7,8-Didemethyl-8-Hydroxy-5-Deazariboflavin Lactylphosphotransferase, EC 2.7.8.28
   7,8-didemethyl-8-hydroxy-5-deazariboflavin + lactyl-(2)-diphospho-(5')-guanosine => 10-[(2S,3S,4R)-5-{[(1S)-1-carboxylatoethyl phosphonato]oxy}-2,3,4-trihydroxypentyl]-8-hydroxy- 2,4-dioxo-2H,3H,4H,10H-pyrimido[4,5-b]quinolin-3-ide + H+ + GMP  (cytosol)
   Genes: gah:GAH_01892